Cardiolipin Biosynthesis CL(16:0/18:0/i-19:0/21:0) (SMP0206112)

Organism: Homo sapiens
Category: Metabolic

Description
Cardiolipin (CL) is an important component of the inner mitochondrial membrane where it constitutes about 20% of the total lipid composition. It is essential for the optimal function of numerous enzymes that are involved in mitochondrial energy metabolism (Wikipedia). Cardiolipin biosynthesis occurs mainly in the mitochondria, but there also exists an alternative synthesis route for CDP-diacylglycerol that takes place in the endoplasmic reticulum. This second route may supplement this pathway. All membrane-localized enzymes are coloured dark green in the image. First, dihydroxyacetone phosphate (or glycerone phosphate) from glycolysis is used by the cytosolic enzyme glycerol-3-phosphate dehydrogenase [NAD(+)] to synthesize sn-glycerol 3-phosphate. Second, the mitochondrial outer membrane enzyme glycerol-3-phosphate acyltransferase esterifies an acyl-group to the sn-1 position of sn-glycerol 3-phosphate to form 1-acyl-sn-glycerol 3-phosphate (lysophosphatidic acid or LPA). Third, the enzyme 1-acyl-sn-glycerol-3-phosphate acyltransferase converts LPA into phosphatidic acid (PA or 1,2-diacyl-sn-glycerol 3-phosphate) by esterifying an acyl-group to the sn-2 position of the glycerol backbone. PA is then transferred to the inner mitochondrial membrane to continue cardiolipin synthesis. Fourth, magnesium-dependent phosphatidate cytidylyltransferase catalyzes the conversion of PA into CDP-diacylglycerol. Fifth, CDP-diacylglycerol--glycerol-3-phosphate 3-phosphatidyltransferase synthesizes phosphatidylglycerophosphate (PGP). Sixth, phosphatidylglycerophosphatase and protein-tyrosine phosphatase dephosphorylates PGP to form phosphatidylglycerol (PG). Last, cardiolipin synthase catalyzes the synthesis of cardiolipin by transferring a phosphatidyl group from a second CDP-diacylglycerol to PG. It requires a divalent metal cation cofactor.

Proteins
Glycerol-3-phosphate dehydrogenase [NAD(+)], cytoplasmic (GPD1, P21695); 1-Acyl-sn-glycerol-3-phosphate acyltransferase epsilon (AGPAT5, Q9NUQ2); Phosphatidate cytidylyltransferase 2 (CDS2, O95674); CDP-diacylglycerol--glycerol-3-phosphate 3-phosphatidyltransferase, mitochondrial (PGS1, Q32NB8); Phosphatidylglycerophosphatase and protein-tyrosine phosphatase 1 (PTPMT1, Q8WUK0); Glycerol-3-phosphate acyltransferase

Genes in the diagram
GPAM

Metabolites
CDP-DG(16:0/18:0); Coenzyme A; Cytidine monophosphate; Cytidine triphosphate; Dihydroxyacetone phosphate; Glycerol 3-phosphate; Hydrogen Ion; LysoPA(16:0/0:0); NAD; NADH; PA(16:0/18:0); PG(16:0/16:0); PGP(16:0/18:0); Phosphate; Pyrophosphate; Stearoyl-CoA; Water

Reactions among these elements
1. Dihydroxyacetone phosphate + NADH => Glycerol 3-phosphate + NAD; enzyme: Glycerol-3-phosphate dehydrogenase [NAD(+)], cytoplasmic (GPD1)
2. LysoPA(16:0/0:0) + Stearoyl-CoA => PA(16:0/18:0) + Coenzyme A; enzyme: 1-Acyl-sn-glycerol-3-phosphate acyltransferase epsilon (AGPAT5)
3. Cytidine triphosphate + PA(16:0/18:0) => Pyrophosphate + CDP-DG(16:0/18:0); enzyme: Phosphatidate cytidylyltransferase 2 (CDS2)
4. CDP-DG(16:0/18:0) + Glycerol 3-phosphate => PGP(16:0/18:0) + Cytidine monophosphate; enzyme: CDP-diacylglycerol--glycerol-3-phosphate 3-phosphatidyltransferase, mitochondrial (PGS1)

References
PMID 16678169, PMID 21173190, PMID 22409430, PMID 18238778, PMID 16460752, PMID 24549054, PMID 7772607, PMID 14702039, PMID 17974005